A KEGG organism pathway
Organism: Rhodococcus sp. M8-33 (Prokaryotes > Bacteria > Actinomycetota > Rhodococcus)
Genes are placed on KEGG's reference pathway by orthology. The organism may not use every step.
Only part of this genome's gene assignments is listed here.

## Reaction sequence 1 (genes listed for only part of it)
1. Pyruvate => (S)-2-Acetolactate. (S)-2-Acetolactate + CO2 <=> 2 Pyruvate (R00226, EC 2.2.1.6). Catalysed by acetolactate synthase I/III small subunit: ilvN (QWW98_06105).
2. (S)-2-Acetolactate <=> 3-Hydroxy-3-methyl-2-oxobutanoic acid (R05071, EC 1.1.1.86). Catalysed by ketol-acid reductoisomerase: ilvC (QWW98_06100).
3. 3-Hydroxy-3-methyl-2-oxobutanoic acid => (R)-2,3-Dihydroxy-3-methylbutanoate. (R)-2,3-Dihydroxy-3-methylbutanoate + NADP+ <=> 3-Hydroxy-3-methyl-2-oxobutanoic acid + NADPH + H+ (R04440, EC 1.1.1.86). Catalysed by ketol-acid reductoisomerase: ilvC.
* Alternative to steps 2-3: (S)-2-Acetolactate => (R)-2,3-Dihydroxy-3-methylbutanoate. (R)-2,3-Dihydroxy-3-methylbutanoate + NADP+ <=> (S)-2-Acetolactate + NADPH + H+ (R04439, EC 1.1.1.86). Catalysed by ketol-acid reductoisomerase: ilvC.
4. (R)-2,3-Dihydroxy-3-methylbutanoate => 3-Methyl-2-oxobutanoic acid. (R)-2,3-Dihydroxy-3-methylbutanoate <=> 3-Methyl-2-oxobutanoic acid + H2O (R04441, EC 4.2.1.9). Catalysed by dihydroxy-acid dehydratase: ilvD (QWW98_06120), ilvD (QWW98_13495).
5. 3-Methyl-2-oxobutanoic acid <=> L-Valine. Reaction R01214.
6. New starting compound: 2-Oxobutanoate => (S)-2-Aceto-2-hydroxybutanoate. Pyruvate + 2-Oxobutanoate <=> (S)-2-Aceto-2-hydroxybutanoate + CO2 (R08648, EC 2.2.1.6). Catalysed by acetolactate synthase I/III small subunit: ilvN.
7. (S)-2-Aceto-2-hydroxybutanoate <=> (R)-3-Hydroxy-3-methyl-2-oxopentanoate (R05069, EC 1.1.1.86). Catalysed by ketol-acid reductoisomerase: ilvC.
8. (R)-3-Hydroxy-3-methyl-2-oxopentanoate => (R)-2,3-Dihydroxy-3-methylpentanoate. (R)-2,3-Dihydroxy-3-methylpentanoate + NADP+ <=> (R)-3-Hydroxy-3-methyl-2-oxopentanoate + NADPH + H+ (R05068, EC 1.1.1.86). Catalysed by ketol-acid reductoisomerase: ilvC.
9. (R)-2,3-Dihydroxy-3-methylpentanoate => (S)-3-Methyl-2-oxopentanoic acid. (R)-2,3-Dihydroxy-3-methylpentanoate <=> (S)-3-Methyl-2-oxopentanoic acid + H2O (R05070, EC 4.2.1.9). Catalysed by dihydroxy-acid dehydratase: ilvD.
10. (S)-3-Methyl-2-oxopentanoic acid <=> L-Isoleucine. Reaction R02199.

## Reaction sequence 2 (genes listed for only part of it)
1. L-Glutamate => N-Acetyl-L-glutamate. Acetyl-CoA + L-Glutamate <=> CoA + N-Acetyl-L-glutamate (R00259, EC 2.3.1.1). Catalysed by N-acetylglutamate synthase: QWW98_09845.
2. N-Acetyl-L-glutamate => N-Acetyl-L-glutamate 5-phosphate. ATP + N-Acetyl-L-glutamate <=> ADP + N-Acetyl-L-glutamate 5-phosphate (R02649, EC 2.7.2.8). Catalysed by acetylglutamate kinase: argB (QWW98_04015).
3. N-Acetyl-L-glutamate 5-phosphate => N-Acetyl-L-glutamate 5-semialdehyde. N-Acetyl-L-glutamate 5-semialdehyde + Orthophosphate + NADP+ <=> N-Acetyl-L-glutamate 5-phosphate + NADPH + H+ (R03443, EC 1.2.1.38). Catalysed by N-acetyl-gamma-glutamyl-phosphate reductase: argC (QWW98_04025).
4. N-Acetyl-L-glutamate 5-semialdehyde => N-Acetylornithine. Reaction R02283.
5. N-Acetylornithine => L-Ornithine. Reaction R00669 or R02282.

## Reaction sequence 3 (genes listed for only part of it)
1. Oxaloacetate + Acetyl-CoA => Citrate. Reaction R00351.
2. Citrate => Isocitrate. Citrate <=> cis-Aconitate + H2O (R01325, EC 4.2.1.3). Catalysed by aconitate hydratase A / 2-methylisocitrate dehydratase: acnA (QWW98_03090). Then: Isocitrate <=> cis-Aconitate + H2O (R01900, EC 4.2.1.3). Catalysed by aconitate hydratase A / 2-methylisocitrate dehydratase: acnA. Alternatively: Citrate <=> Isocitrate (R01324, EC 4.2.1.3). Catalysed by aconitate hydratase A / 2-methylisocitrate dehydratase: acnA.
3. Isocitrate => 2-Oxoglutarate. Reaction R01899 then R00268 or R00267 or R00709.

## Reaction sequence 4 (genes listed for only part of it)
1. 3-Methyl-2-oxobutanoic acid + Acetyl-CoA => alpha-Isopropylmalate. alpha-Isopropylmalate + CoA <=> Acetyl-CoA + 3-Methyl-2-oxobutanoic acid + H2O (R01213, EC 2.3.3.13). Catalysed by 2-isopropylmalate synthase: leuA (QWW98_20040).
2. alpha-Isopropylmalate => (2R,3S)-3-Isopropylmalate. alpha-Isopropylmalate <=> 2-Isopropylmaleate + H2O (R03968, EC 4.2.1.33). Catalysed by 3-isopropylmalate/(R)-2-methylmalate dehydratase large subunit: leuC (QWW98_06040); 3-isopropylmalate/(R)-2-methylmalate dehydratase small subunit: leuD (QWW98_06035). Then: (2R,3S)-3-Isopropylmalate <=> 2-Isopropylmaleate + H2O (R04001, EC 4.2.1.33). Catalysed by 3-isopropylmalate/(R)-2-methylmalate dehydratase large subunit: leuC; 3-isopropylmalate/(R)-2-methylmalate dehydratase small subunit: leuD.
3. (2R,3S)-3-Isopropylmalate => 4-Methyl-2-oxopentanoate. Reaction R04426 then R01652.

## Reaction sequence 5
1. Pyruvate + Thiamin diphosphate => 2-(alpha-Hydroxyethyl)thiamine diphosphate. Pyruvate + Thiamin diphosphate <=> 2-(alpha-Hydroxyethyl)thiamine diphosphate + CO2 (R00014, EC 1.2.4.1, 2.2.1.6). Catalysed by pyruvate dehydrogenase E1 component subunit alpha: pdhA (QWW98_04495); pyruvate dehydrogenase E1 component: QWW98_20075; acetolactate synthase I/III small subunit: ilvN.
2. 2-(alpha-Hydroxyethyl)thiamine diphosphate + Enzyme N6-(lipoyl)lysine <=> [Dihydrolipoyllysine-residue acetyltransferase] S-acetyldihydrolipoyllysine + Thiamin diphosphate (R03270, EC 1.2.4.1). Catalysed by pyruvate dehydrogenase E1 component subunit alpha: pdhA; pyruvate dehydrogenase E1 component: QWW98_20075.
3. [Dihydrolipoyllysine-residue acetyltransferase] S-acetyldihydrolipoyllysine => Acetyl-CoA + Enzyme N6-(dihydrolipoyl)lysine. Acetyl-CoA + Enzyme N6-(dihydrolipoyl)lysine <=> CoA + [Dihydrolipoyllysine-residue acetyltransferase] S-acetyldihydrolipoyllysine (R02569, EC 2.3.1.12). Catalysed by pyruvate dehydrogenase E2 component (dihydrolipoyllysine-residue acetyltransferase): QWW98_04485, QWW98_12295.
* Alternative to steps 1-3: Pyruvate => Acetyl-CoA. Pyruvate + CoA + NAD+ <=> Acetyl-CoA + CO2 + NADH + H+ (R00209, EC 1.2.1.104). Catalysed by pyruvate dehydrogenase E1 component subunit alpha: pdhA; pyruvate dehydrogenase E1 component: QWW98_20075; dihydrolipoyl dehydrogenase: lpdA (QWW98_09640), lpdA (QWW98_12290); pyruvate dehydrogenase E2 component (dihydrolipoyllysine-residue acetyltransferase): QWW98_04485, QWW98_12295. Alternatively: 2 Reduced ferredoxin + Acetyl-CoA + CO2 + 2 H+ <=> 2 Oxidized ferredoxin + Pyruvate + CoA (R01196, EC 1.2.7.1). Catalysed by pyruvate-ferredoxin/flavodoxin oxidoreductase: nifJ (QWW98_14065). Alternatively: Pyruvate + CoA + Oxidized flavodoxin <=> Acetyl-CoA + CO2 + Reduced flavodoxin (R10866, EC 1.2.8.1). Catalysed by pyruvate-ferredoxin/flavodoxin oxidoreductase: nifJ.
4. Enzyme N6-(dihydrolipoyl)lysine => Enzyme N6-(lipoyl)lysine. Enzyme N6-(dihydrolipoyl)lysine + NAD+ <=> Enzyme N6-(lipoyl)lysine + NADH + H+ (R07618, EC 1.8.1.4). Catalysed by dihydrolipoyl dehydrogenase: lpdA.

## Further reactions
* (R)-2-Methylmalate => 2-Methylmaleate. (R)-2-Methylmalate <=> 2-Methylmaleate + H2O (R03896, EC 4.2.1.35). Catalysed by 3-isopropylmalate/(R)-2-methylmalate dehydratase large subunit: leuC; 3-isopropylmalate/(R)-2-methylmalate dehydratase small subunit: leuD.
* 2-Methylmaleate => D-erythro-3-Methylmalate. 2-Methylmaleate + H2O <=> D-erythro-3-Methylmalate (R03898, EC 4.2.1.35). Catalysed by 3-isopropylmalate/(R)-2-methylmalate dehydratase large subunit: leuC; 3-isopropylmalate/(R)-2-methylmalate dehydratase small subunit: leuD.
* L-Aspartate 4-semialdehyde => L-2,4-Diaminobutanoate. L-Glutamate + L-Aspartate 4-semialdehyde <=> 2-Oxoglutarate + L-2,4-Diaminobutanoate (R06977, EC 2.6.1.76). Catalysed by diaminobutyrate-2-oxoglutarate transaminase: ectB (QWW98_00845).
* 2-Oxoglutarate => Succinyl-CoA. 2-Oxoglutarate + CoA + NAD+ <=> Succinyl-CoA + CO2 + NADH + H+ (R08549, EC 1.2.1.105). Catalysed by dihydrolipoyl dehydrogenase: lpdA.
* 2-Oxoadipate => Glutaryl-CoA. 2-Oxoadipate + CoA + NAD+ <=> Glutaryl-CoA + CO2 + NADH + H+ (R01933, EC 1.2.1.-). Catalysed by dihydrolipoyl dehydrogenase: lpdA.
* 3-Methyl-2-oxobutanoic acid => 2-Methylpropanoyl-CoA. 3-Methyl-2-oxobutanoic acid + CoA + NAD+ <=> 2-Methylpropanoyl-CoA + CO2 + NADH + H+ (R01210, EC 1.2.1.25). Catalysed by 2-oxoisovalerate dehydrogenase E1 component subunit alpha: pdhA (QWW98_27865); dihydrolipoyl dehydrogenase: lpdA.
* (S)-3-Methyl-2-oxopentanoic acid => (S)-2-Methylbutanoyl-CoA. (S)-3-Methyl-2-oxopentanoic acid + CoA + NAD+ <=> (S)-2-Methylbutanoyl-CoA + CO2 + NADH + H+ (R03171, EC 1.2.1.25). Catalysed by 2-oxoisovalerate dehydrogenase E1 component subunit alpha: pdhA; dihydrolipoyl dehydrogenase: lpdA.
* alpha-Isopropylmalate => (2R,3S)-3-Isopropylmalate. (2R,3S)-3-Isopropylmalate <=> alpha-Isopropylmalate (R10170, EC 4.2.1.33). Catalysed by 3-isopropylmalate/(R)-2-methylmalate dehydratase large subunit: leuC; 3-isopropylmalate/(R)-2-methylmalate dehydratase small subunit: leuD.
* 4-Methyl-2-oxopentanoate => 3-Methylbutanoyl-CoA. 4-Methyl-2-oxopentanoate + CoA + NAD+ <=> 3-Methylbutanoyl-CoA + CO2 + NADH + H+ (R01651, EC 1.2.1.25). Catalysed by 2-oxoisovalerate dehydrogenase E1 component subunit alpha: pdhA; dihydrolipoyl dehydrogenase: lpdA.
* 2-(2'-Methylthio)ethylmalic acid <=> 3-(2'-Methylthio)ethylmalic acid (R08620, EC 4.2.1.170). Catalysed by 3-isopropylmalate/(R)-2-methylmalate dehydratase large subunit: leuC.
* 2-(3'-Methylthio)propylmalic acid <=> 3-(3'-Methylthio)propylmalic acid (R08624, EC 4.2.1.170). Catalysed by 3-isopropylmalate/(R)-2-methylmalate dehydratase large subunit: leuC.
* 2-(4'-Methylthio)butylmalic acid <=> 3-(4'-Methylthio)butylmalic acid (R08628, EC 4.2.1.170). Catalysed by 3-isopropylmalate/(R)-2-methylmalate dehydratase large subunit: leuC.
* 2-(5'-Methylthio)pentylmalic acid <=> 3-(5'-Methylthio)pentylmalic acid (R08634, EC 4.2.1.170). Catalysed by 3-isopropylmalate/(R)-2-methylmalate dehydratase large subunit: leuC.
* 2-(6'-Methylthio)hexylmalic acid <=> 3-(6'-Methylthio)hexylmalic acid (R08641, EC 4.2.1.170). Catalysed by 3-isopropylmalate/(R)-2-methylmalate dehydratase large subunit: leuC.
* 2-(7'-Methylthio)heptylmalic acid <=> 3-(7'-Methylthio)heptylmalic acid (R08645, EC 4.2.1.170). Catalysed by 3-isopropylmalate/(R)-2-methylmalate dehydratase large subunit: leuC.

This pathway is 2-Oxocarboxylic acid metabolism - Rhodococcus sp. M8-33.
KEGG pathway rhoq01210
Class: Pathway map

2-Oxocarboxylic acids, also called 2-oxo acids and alpha-keto acids, are the most elementary set of metabolites that includes pyruvate (2-oxopropanoate), 2-oxobutanoate, oxaloacetate (2-oxosuccinate) and 2-oxoglutarate. This diagram illustrates the architecture of chain extension and modification reaction modules for 2-oxocarboxylic acids. The chain extension module RM001 is a tricarboxylic pathway where acetyl-CoA derived carbon is used to extend the chain length by one. The chain modification modules RM002 (including RM032) and RM033, together with a reductive amination step (RC00006 or RC00036), generate basic and branched-chain amino acids, respectively. The modification module RM030 is used in the biosynthesis of glucosinolates, a class of plant secondary metabolites, for conversion to oxime followed by addition of thio-glucose moiety. Furthermore, the chain extension from 2-oxoadipate to 2-oxosuberate is followed by coenzyme B biosynthesis in methonogenic archaea.

## Modules complete in this genome
* Valine/isoleucine biosynthesis, pyruvate => valine / 2-oxobutanoate => isoleucine (M00019)
* Ornithine biosynthesis, glutamate => ornithine (M00028)
* Ectoine biosynthesis, aspartate => ectoine (M00033)
* Citrate cycle, first carbon oxidation, oxaloacetate => 2-oxoglutarate (M00010)
* Citrate cycle, second carbon oxidation, 2-oxoglutarate => oxaloacetate (M00011)
* Leucine biosynthesis, 2-oxoisovalerate => 2-oxoisocaproate (M00432)
* Pyruvate oxidation, pyruvate => acetyl-CoA (M00307)
